Glycine, serine, alanine, and threonine metabolism in Escherichia fergusonii ECD227
Subsystem of AGORA2 Escherichia fergusonii ECD227, a genome-scale metabolic model of Escherichia fergusonii ECD227, version 2.01. It holds 19 reactions and 25 genes.

1. Aminoacetone:Oxygen Oxidoreductase (Deaminating) (Flavin-Containing) (AACTOOR), EC 1.4.3.21, 1.4.3.4, 1.4.3.6
   ammonioacetone + Water + O2 => Hydrogen peroxide + methylglyoxal + Ammonium  (cytosol)
   Genes: ECD227_RS13470

2. aspartate kinase, irreversible (ASPKi)
   L-aspartate + ATP => 4-Phospho-L-aspartate + ADP  (cytosol)
   Genes: 981367.3.3738.peg or 981367.3.4037.peg or 981367.3.41.peg

3. aspartate-semialdehyde dehydrogenase (ASAD), EC 1.2.1.11
   L-Aspartate 4-semialdehyde + Nicotinamide adenine dinucleotide phosphate + hydrogenphosphate <=> 4-Phospho-L-aspartate + proton + Nicotinamide adenine dinucleotide phosphate - reduced  (cytosol)
   Genes: 981367.3.3368_2.peg or 981367.3.820_2.peg

4. homoserine dehydrogenase (NADH) (HSDx), EC 1.1.1.3
   L-homoserine + Nicotinamide adenine dinucleotide <=> L-Aspartate 4-semialdehyde + proton + Nicotinamide adenine dinucleotide - reduced  (cytosol)
   Genes: 981367.3.3738_1.peg or 981367.3.41_1.peg

5. homoserine dehydrogenase (NADPH) (HSDy), EC 1.1.1.3
   L-homoserine + Nicotinamide adenine dinucleotide phosphate <=> L-Aspartate 4-semialdehyde + proton + Nicotinamide adenine dinucleotide phosphate - reduced  (cytosol)
   Genes: 981367.3.3738.peg or 981367.3.41.peg

6. homoserine kinase (HSK), EC 2.7.1.39
   ATP + L-homoserine => ADP + proton + O-phosphonato-L-homoserine(2-)  (cytosol)
   Genes: 981367.3.42_6.peg

7. Threonine Synthase (THRS), EC 4.2.3.1
   Water + O-phosphonato-L-homoserine(2-) => hydrogenphosphate + L-threonine  (cytosol)
   Genes: 981367.3.43.peg

8. Threonine aldolase (THRAi)
   L-threonine => Acetaldehyde + Glycine  (cytosol)
   Genes: 981367.3.997.peg

9. glycine-cleavage complex (GCCa), EC 1.4.4.2
   Glycine + proton + Lipoylprotein => S-Aminomethyldihydrolipoylprotein + Carbon dioxide  (cytosol)
   Genes: ECD227_RS08245

10. glycine cleavage complex (GCCb), EC 2.1.2.10
   S-Aminomethyldihydrolipoylprotein + 5,6,7,8-Tetrahydrofolate => Dihydrolipolprotein + 5,10-Methylenetetrahydrofolate + Ammonium  (cytosol)
   Genes: ECD227_RS08240 and ECD227_RS08235

11. glycine-cleavage complex (GCCc), EC 1.8.1.4
   Dihydrolipolprotein + Nicotinamide adenine dinucleotide => proton + Lipoylprotein + Nicotinamide adenine dinucleotide - reduced  (cytosol)
   Genes: ECD227_RS19965 or (ECD227_RS08245 and ECD227_RS08240) or (ECD227_RS08240 and unknown genes

12. Glycine Hydroxymethyltransferase, Reversible (GHMT2r), EC 2.1.2.1
   L-serine + 5,6,7,8-Tetrahydrofolate <=> Glycine + Water + 5,10-Methylenetetrahydrofolate  (cytosol)
   Genes: 981367.3.592.peg

13. glycine C-acetyltransferase (GLYAT), EC 2.3.1.29
   Acetyl-CoA + Glycine <=> L-2-amino-3-oxobutanoic acid + Coenzyme A  (cytosol)
   Genes: 981367.3.3850_4.peg

14. L-threonine dehydrogenase (THRD), EC 1.1.1.103
   Nicotinamide adenine dinucleotide + L-threonine => L-2-amino-3-oxobutanoic acid + proton + Nicotinamide adenine dinucleotide - reduced  (cytosol)
   Genes: 981367.3.3849.peg

15. L-Threonine Deaminase (THRD_L), EC 4.3.1.19
   L-threonine => 2-Oxobutanoate + Ammonium  (cytosol)
   Genes: 981367.3.3028_2.peg or 981367.3.3667_3.peg

16. 3-Phospho-D-glycerateNAD+ 2-oxidoreductase (PGCDr), EC 1.1.1.95
   3-Phospho-D-glycerate + Nicotinamide adenine dinucleotide <=> 3-phosphonatooxypyruvate(3-) + proton + Nicotinamide adenine dinucleotide - reduced  (cytosol)
   Genes: 981367.3.2819.peg

17. Phosphoserine Transaminase (PSERT), EC 2.6.1.52
   3-phosphonatooxypyruvate(3-) + L-glutamate => 2-Oxoglutarate + O-Phospho-L-serine  (cytosol)
   Genes: 981367.3.1033_2.peg

18. Phosphoserine Phosphatase (L-Serine) (PSP_L), EC 3.1.3.3
   Water + O-Phospho-L-serine => hydrogenphosphate + L-serine  (cytosol)
   Genes: 981367.3.21_4.peg or 981367.3.520_6.peg

19. d_Serine deaminase (SERD_D), EC 4.3.1.18
   D-serine => Ammonium + Pyruvate  (cytosol)
   Genes: ECD227_RS03260